Cardiolipin Biosynthesis CL(i-14:0/i-13:0/i-13:0/a-21:0)[rac] (SMP0386325)

Organism: Homo sapiens
Category: Metabolite Pathway / Metabolic

Summary:
Cardiolipin (CL) is an important component of the inner mitochondrial membrane where it constitutes about 20% of the total lipid composition. It is essential for the optimal function of numerous enzymes that are involved in mitochondrial energy metabolism (Wikipedia). Cardiolipin biosynthesis occurs mainly in the mitochondria, but there also exists an alternative synthesis route for CDP-diacylglycerol that takes place in the endoplasmic reticulum. This second route may supplement this pathway. All membrane-localized enzymes are coloured dark green in the image. First, dihydroxyacetone phosphate (or glycerone phosphate) from glycolysis is used by the cytosolic enzyme glycerol-3-phosphate dehydrogenase [NAD(+)] to synthesize sn-glycerol 3-phosphate. Second, the mitochondrial outer membrane enzyme glycerol-3-phosphate acyltransferase esterifies an acyl-group to the sn-1 position of sn-glycerol 3-phosphate to form 1-acyl-sn-glycerol 3-phosphate (lysophosphatidic acid or LPA). Third, the enzyme 1-acyl-sn-glycerol-3-phosphate acyltransferase converts LPA into phosphatidic acid (PA or 1,2-diacyl-sn-glycerol 3-phosphate) by esterifying an acyl-group to the sn-2 position of the glycerol backbone. PA is then transferred to the inner mitochondrial membrane to continue cardiolipin synthesis. Fourth, magnesium-dependent phosphatidate cytidylyltransferase catalyzes the conversion of PA into CDP-diacylglycerol. Fifth, CDP-diacylglycerol--glycerol-3-phosphate 3-phosphatidyltransferase synthesizes phosphatidylglycerophosphate (PGP). Sixth, phosphatidylglycerophosphatase and protein-tyrosine phosphatase dephosphorylates PGP to form phosphatidylglycerol (PG). Last, cardiolipin synthase catalyzes the synthesis of cardiolipin by transferring a phosphatidyl group from a second CDP-diacylglycerol to PG. It requires a divalent metal cation cofactor.

Proteins:
Glycerol-3-phosphate dehydrogenase [NAD(+)], cytoplasmic (GPD1, P21695); 1-Acyl-sn-glycerol-3-phosphate acyltransferase epsilon (AGPAT5, Q9NUQ2); Phosphatidate cytidylyltransferase 2 (CDS2, O95674); CDP-diacylglycerol--glycerol-3-phosphate 3-phosphatidyltransferase, mitochondrial (PGS1, Q32NB8); Phosphatidylglycerophosphatase and protein-tyrosine phosphatase 1 (PTPMT1, Q8WUK0); Cardiolipin synthase (CRLS1, Q9UJA2); Glycerol-3-phosphate acyltransferase

Genes in the diagram:
GPAM

Metabolites:
CDP-DG(i-13:0/a-21:0); CDP-DG(i-14:0/i-13:0); Coenzyme A; Cytidine monophosphate; Cytidine triphosphate; Dihydroxyacetone phosphate; Glycerol 3-phosphate; Hydrogen Ion; Isotetradecanoyl-CoA; Isotridecanoyl-CoA; LysoPA(i-14:0/0:0); NAD; NADH; PA(i-14:0/i-13:0); PG(16:0/16:0); PGP(i-14:0/i-13:0); Phosphate; Pyrophosphate; Water

Reactions among these elements:
1. Dihydroxyacetone phosphate + NADH => Glycerol 3-phosphate + NAD; enzyme: Glycerol-3-phosphate dehydrogenase [NAD(+)], cytoplasmic (GPD1)
2. Isotetradecanoyl-CoA + Glycerol 3-phosphate => Coenzyme A + LysoPA(i-14:0/0:0); enzyme: Glycerol-3-phosphate acyltransferase (GPAM)
3. LysoPA(i-14:0/0:0) + Isotridecanoyl-CoA => PA(i-14:0/i-13:0) + Coenzyme A; enzyme: 1-Acyl-sn-glycerol-3-phosphate acyltransferase epsilon (AGPAT5)
4. Cytidine triphosphate + PA(i-14:0/i-13:0) => Pyrophosphate + CDP-DG(i-14:0/i-13:0); enzyme: Phosphatidate cytidylyltransferase 2 (CDS2)
5. CDP-DG(i-14:0/i-13:0) + Glycerol 3-phosphate => PGP(i-14:0/i-13:0) + Cytidine monophosphate; enzyme: CDP-diacylglycerol--glycerol-3-phosphate 3-phosphatidyltransferase, mitochondrial (PGS1)

References:
PMID 16678169, PMID 21173190, PMID 22409430, PMID 16460752, PMID 24549054, PMID 7772607, PMID 14702039, PMID 17974005